AGORA2 Staphylococcus aureus subsp aureus VRS8: Pyrimidine synthesis
Organism: Staphylococcus aureus subsp aureus VRS8
23 reactions and 14 genes.

- 2 ATP + L-glutamine + H2O + Bicarbonate -> 2 ADP + Carbamoyl phosphate + L-glutamate + 2 H+ + phosphate in the cytosol. Carbamoyl-Phosphate Synthase (Glutamine-Hydrolysing) (EC 6.3.5.5), encoded by 1116221.3.1053_4.peg or 1116221.3.1054_1.peg.
- L-aspartate + Carbamoyl phosphate -> N-Carbamoyl-L-aspartate + H+ + phosphate in the cytosol. aspartate carbamoyltransferase (EC 2.1.3.2), encoded by 1116221.3.1051_5.peg.
- (S)-dihydroorotate + H2O <-> N-Carbamoyl-L-aspartate + H+ in the cytosol. Dihydroorotase (EC 3.5.2.3), encoded by 1116221.3.1052_6.peg.
- ATP + L-glutamine + H2O + UTP -> ADP + CTP + L-glutamate + 2 H+ + phosphate in the cytosol. CTP Synthase (Glutamine) (EC 6.3.4.2), encoded by 1116221.3.1887_19.peg.
- (S)-dihydroorotate + Ubiquinone-8 -> Orotate + Ubiquinol-8 in the cytosol. dihydoorotic acid dehydrogenase (quinone8) (EC 1.3.5.2), encoded by 1116221.3.2343_7.peg.
- Orotate + 5-Phospho-alpha-D-ribose 1-diphosphate -> Orotidine 5-phosphate + Diphosphate in the cytosol. Orotidine-5-phosphate pyrophosphate phosphoribosyltransferase (EC 2.4.2.10), encoded by 1116221.3.1056_13.peg.
- H+ + Orotidine 5-phosphate -> CO2 + UMP in the cytosol. Orotidine-5-Phosphate Decarboxylase (EC 4.1.1.23), encoded by 1116221.3.1055_14.peg.
- (S)-dihydroorotate + Menaquinone 8 -> Menaquinol 8 + Orotate in the cytosol. dihydroorotic acid (menaquinone-8) (EC 1.3.5.2), encoded by 1116221.3.2343_7.peg.
- ATP + Uridine -> ADP + H+ + UMP in the cytosol. Uridine Kinase (ATP:Uridine) (EC 2.7.1.213, 2.7.1.48), encoded by MQO_RS12890.
- Cytidine + dCTP -> CMP + dCDP + H+ in the cytosol. cytidine kinase (dCTP:Cytidine) (EC 2.7.1.48), encoded by MQO_RS12890.
- Cytidine + dUTP -> CMP + dUDP + H+ in the cytosol. cytidine kinase (dUTP:Cytidine) (EC 2.7.1.48), encoded by MQO_RS12890.
- Cytidine + dATP -> CMP + dADP + H+ in the cytosol. cytidine kinase (dATP:Cytidine) (EC 2.7.1.48), encoded by MQO_RS12890.
- Cytidine + dGTP -> CMP + dGDP + H+ in the cytosol. cytidine kinase (dGTP:Cytidine) (EC 2.7.1.48), encoded by MQO_RS12890.
- Cytidine + dTTP -> CMP + dTDP + H+ in the cytosol. cytidine kinase (dTTP:Cytidine) (EC 2.7.1.48), encoded by MQO_RS12890.
- GTP + Uridine -> GDP + H+ + UMP in the cytosol. uridine kinase (GTP:Uridine) (EC 2.7.1.48), encoded by MQO_RS12890.
- ITP(3-) + Uridine -> H+ + IDP(3-) + UMP in the cytosol. uridine kinase (ITP:Uridine) (EC 2.7.1.48), encoded by MQO_RS12890.
- Uridine + UTP -> H+ + UDP + UMP in the cytosol. uridine kinase (UTP:Uridine) (EC 2.7.1.48), encoded by MQO_RS12890.
- dCTP + Uridine -> dCDP + H+ + UMP in the cytosol. uridine kinase (dCTP:Uridine) (EC 2.7.1.48), encoded by MQO_RS12890.
- dUTP + Uridine -> dUDP + H+ + UMP in the cytosol. uridine kinase (dUTP:Uridine) (EC 2.7.1.48), encoded by MQO_RS12890.
- dATP + Uridine -> dADP + H+ + UMP in the cytosol. uridine kinase (dATP:Uridine) (EC 2.7.1.48), encoded by MQO_RS12890.
- dGTP + Uridine -> dGDP + H+ + UMP in the cytosol. uridine kinase (dGTP:Uridine) (EC 2.7.1.48), encoded by MQO_RS12890.
- dTTP + Uridine -> dTDP + H+ + UMP in the cytosol. uridine kinase (dTTP:Uridine) (EC 2.7.1.48), encoded by MQO_RS12890.
- alpha-D-Ribose 5-phosphate + uracil <-> H2O + Pseudouridine 5-phosphate in the cytosol. yUMP synthetase (EC 4.2.1.70), encoded by (MQO_RS11235 and MQO_RS15575) or (MQO_RS12315 and unknown genes and MQO_RS10865 and unknown gene and MQO_RS13525).